Phosphatidylcholine Biosynthesis PC(18:3(9Z,12Z,15Z)/18:1(11Z)) (SMP0166472)

Organism: Rattus norvegicus
Category: Metabolite Pathway / Metabolic

Reactions among these elements:
1. Ethanolamine + Adenosine triphosphate => O-Phosphoethanolamine + Adenosine diphosphate + Hydrogen Ion; enzyme: Choline/ethanolamine kinase (Chka)
2. Cytidine triphosphate + O-Phosphoethanolamine => Pyrophosphate + CDP-ethanolamine; enzyme: Ethanolamine-phosphate cytidylyltransferase (Pcyt2)
3. CDP-ethanolamine + DG(18:3(9Z,12Z,15Z)/18:1(11Z)/0:0) => Cytidine monophosphate + PE(18:3(9Z,12Z,15Z)/18:1(11Z)); enzyme: Choline/ethanolaminephosphotransferase
4. S-Adenosylmethionine + PE(18:3(9Z,12Z,15Z)/18:1(11Z)) => S-Adenosylhomocysteine + PE-NMe(18:3(9Z,12Z,15Z)/18:1(11Z)); enzyme: Phosphatidylethanolamine N-methyltransferase
5. PE-NMe(18:3(9Z,12Z,15Z)/18:1(11Z)) + S-Adenosylmethionine => PE-NMe2(18:3(9Z,12Z,15Z)/18:1(11Z)) + S-Adenosylhomocysteine; enzyme: Phosphatidylethanolamine N-methyltransferase
6. S-Adenosylmethionine + PE-NMe2(18:3(9Z,12Z,15Z)/18:1(11Z)) => S-Adenosylhomocysteine + PC(18:3(9Z,12Z,15Z)/18:1(11Z)); enzyme: Phosphatidylethanolamine N-methyltransferase
7. Choline + Adenosine triphosphate => Phosphorylcholine + Adenosine diphosphate; enzyme: Choline/ethanolamine kinase (Chka)
8. Phosphorylcholine + Cytidine triphosphate + Hydrogen Ion => CDP-Choline + Pyrophosphate; enzyme: Choline-phosphate cytidylyltransferase (Pcyt1a)
9. CDP-Choline + DG(18:3(9Z,12Z,15Z)/18:1(11Z)/0:0) => Cytidine monophosphate + Hydrogen Ion + PC(18:3(9Z,12Z,15Z)/18:1(11Z)); enzyme: Choline/ethanolaminephosphotransferase
10. Phosphorylcholine => CDP-Choline; enzyme: Choline-phosphate cytidylyltransferase A (Pcyt2)
11. PS(18:3(9Z,12Z,15Z)/18:1(11Z)) => PE(18:3(9Z,12Z,15Z)/18:1(11Z)) + Carbon dioxide; enzyme: Phosphatidylserine decarboxylase

Proteins:
Ethanolamine-phosphate cytidylyltransferase (Pcyt2, Q6AZ30); Ethanolamine-phosphate cytidylyltransferase (Pcyt2, O88637); Phosphatidylethanolamine N-methyltransferase (Pemt, Q08388); Phosphatidylethanolamine N-methyltransferase (Pemt, Q5BK89); Choline-phosphate cytidylyltransferase; Choline/ethanolamine kinase; Choline/EthanolaminePhosphoTransferase

Genes in the diagram:
Pcyt1b, Etnk2, Selenoi, Pisd

Metabolites:
Adenosine diphosphate; Adenosine triphosphate; Carbon dioxide; CDP-Choline; CDP-ethanolamine; Choline; Cytidine monophosphate; Cytidine triphosphate; DG(18:3(9Z,12Z,15Z)/18:1(11Z)/0:0); Ethanolamine; Hydrogen Ion; O-Phosphoethanolamine; PC(18:3(9Z,12Z,15Z)/18:1(11Z)); PE(18:3(9Z,12Z,15Z)/18:1(11Z)); PE-NMe(18:3(9Z,12Z,15Z)/18:1(11Z)); PE-NMe2(18:3(9Z,12Z,15Z)/18:1(11Z)); Phosphorylcholine; PS(18:3(9Z,12Z,15Z)/18:1(11Z)); Pyrophosphate; S-Adenosylhomocysteine; S-Adenosylmethionine

Summary:
Phosphatidylcholines (PC) are a class of phospholipids that incorporate a phosphocholine headgroup into a diacylglycerol backbone. They are the most abundant phospholipid in eukaryotic cell membranes and has both structural and signalling roles. In eukaryotes, there exist two phosphatidylcholine biosynthesis pathways: the Kennedy pathway and the methylation pathway. The Kennedy pathway begins with the direct phosphorylation of free choline into phosphocholine followed by conversion into CDP-choline and subsequently phosphatidylcholine. It is the major synthesis route in animals. The methylation pathway involves the 3 successive methylations of phosphatidylethanolamine to form phosphatidylcholine. The first reaction of the Kennedy pathway involves the cytosol-localized enzyme choline/ethanolamine kinase catalyzing the conversion of choline into phosphocholine. Second, choline-phosphate cytidylyltransferase, localized to the endoplasmic reticulum membrane, catalyzes the conversion of phosphocholine to CDP-choline. Last, choline/ethanolaminephosphotransferase catalyzes phosphatidylcholine biosynthesis from CDP-choline. It requires either magnesium or manganese ions as cofactors. A parallel Kennedy pathway forms phosphatidylethanolamine from ethanolamine - the only difference being a different enzyme, ethanolamine-phosphate cytidylyltransferase, catalyzing the second step. Phosphatidylethanolamine is also synthesized from phosphatidylserine in the mitochondrial membrane by phosphatidylserine decarboxylase. Phosphatidylethanolamine funnels into the methylation pathway in which phosphatidylethanolamine N-methyltransferase (PEMT) then catalyzes three sequential N-methylation steps to convert phosphatidylethanolamine to phosphatidylcholine. PEMT uses S-adenosyl-L-methionine as a methyl donor.

References:
PMID 10493918, PMID 15489334, PMID 22673903, PMID 15057822, PMID 15632090